One subsystem of AGORA2 Helicobacter pylori GAM96Ai, a genome-scale metabolic model of Helicobacter pylori GAM96Ai, version 2.01: 6 reactions and 9 genes.
Reactions are grouped by the subsystem they have in other AGORA2 strains.

1. 3, 4-Dihydroxyphenylethyleneglycol:NAD+ Oxidoreductase, EC 1.1.1.1
   3,4-Dihydroxymandelaldehyde + H+ + NADH ⇌ 3,4-Dihydroxyphenylethyleneglycol + NAD+  (cytoplasm)
   Genes: HMPREF1430_RS05370 or WP_025451164.1 or HMPREF1430_RS05005

2. Arogenate dehydrogenase (NAD+), EC 1.3.1.43
   L-Arogenate + NAD+ ⇌ CO2 + NADH + L-tyrosine  (cytoplasm)
   Genes: 1159058.3.869_24.peg

3. Tyrosine Transaminase, EC 2.6.1.1, 2.6.1.5, 2.6.1.57, 2.6.1.9
   2-Oxoglutarate + L-tyrosine ⇌ 3-(4-hydroxyphenyl)pyruvate + L-glutamate  (cytoplasm)
   Genes: 1159058.3.1244_21.peg

4. prephenate dehydrogenase, EC 1.3.1.12
   NAD+ + Prephenate → 3-(4-hydroxyphenyl)pyruvate + CO2 + NADH  (cytoplasm)
   Genes: 1159058.3.869_24.peg

5. PrephenateNADP+ oxidoreductase(decarboxylating), EC 1.3.1.13
   NADP+ + Prephenate → 3-(4-hydroxyphenyl)pyruvate + CO2 + NADPH  (cytoplasm)
   Genes: HMPREF1430_RS02785 or WP_001969103.1

6. ATP:[protein]-L-tyrosine O-phosphotransferase (receptor-type)
   ATP + H+ + Protein tyrosine ⇌ Protein Tyrosine Phosphate + ADP  (cytoplasm)
   Genes: WP_001968571.1 or WP_001168606.1

Genes: HMPREF1430_RS05370, WP_025451164.1, HMPREF1430_RS05005, 1159058.3.869_24.peg, HMPREF1430_RS02785, WP_001969103.1, WP_001968571.1, WP_001168606.1, 1159058.3.1244_21.peg

Subsystem: Tyrosine metabolism